Organism: Saccharomyces cerevisiae
Category: Metabolite Pathway / Metabolic

## Description
The biosynthesis of cardiolipin (CL) begins in the endoplasmic reticulum. Glycerone phosphate interacts with an NADPH resulting in the release of NADP and glycerol 3-phosphate. Glycerol 3-phosphate reacts with glycerol-3-phosphate O-acyltransferase resulting in the release of 1-acyl-sn-glycerol 3-phosphate (lysophosphatidic acid or LysoPA). The resulting compound reacts with an acyl-CoA via lysophosphatidate acyltransferase, resulting in the release of a phosphatidic acid (PA or 1,2-diacyl-sn-glycerol 3-phosphate). Phosphatidic acid is transported to the mitochondrial outer membrane. Once in, it gets transported into the mitochondrial inner membrane. The phosphatidic acid reacts with cytidine triphosphate through a phosphatidate cytidyltransferase resulting in the release of a CDP-diacylglycerol (CDP-DG). The resulting compound reacts with a glycerol 3-phosphate through a CDP-diacylglycerol-glycerol-3-phosphate 3-phosphatidyltransferase resulting in the release of cytidine monophosphate and phosphatidylglycerophosphate (PGP). PGP reacts with phosphatidylglycerophosphatase GEP4 resulting in the release of phosphatidylglycerol (PG). PG reacts with a CDP-DG through a cardiolipin synthase resulting in the release of CL and cytidine monophosphate. Cardiolipin remodelling begins with the removal of an acyl chain to form 1-monolysocardiolipin (1-MLCL) via the lipase Cld1p. This is followed by the enzyme Taz1p transferring an acyl chain from a phospholipid (e.g. phosphatidylcholine) to reform cardiolipin.

## Reactions and transport
1. Hydrogen Ion + Glycerone phosphate + NADPH => NADP + Glycerol 3-phosphate
2. (2E)-Hexadecenoyl-CoA + Glycerol 3-phosphate => Coenzyme A + 1-palmitoylglycerol 3-phosphate; enzyme: Glycerol-3-phosphate O-acyltransferase (GPT2, SCT1)
3. Palmityl-CoA + 1-palmitoylglycerol 3-phosphate => Coenzyme A + PA(12:0/16:1(11Z)); enzyme: oleoyl-CoA: lysophosphatidate acyltransferase (LOA1, ALE1, TGL4, SLC1, TGL5)
4. Transport: PA(12:0/16:1(11Z)) [Mitochondrial Outer Membrane] => PA(12:0/16:1(11Z)) [Inner Membrane]; transporter: Ups1/Mdm35p heterodimer (UPS1, MDM35)
5. Transport: PA(12:0/16:1(11Z)) [Endoplasmic Reticulum] => PA(12:0/16:1(11Z)) [Mitochondrial Outer Membrane]; transporter: ERMES COMPLEX (MMM1, MDM12, MDM10, MDM34)
6. Cytidine triphosphate + Hydrogen Ion + PA(12:0/16:1(11Z)) => Pyrophosphate + CDP-DG(12:0/16:1(11Z)); enzyme: Phosphatidate cytidylyltransferase (CDS1, TAM41); EC 2.7.7.41
7. Glycerol 3-phosphate + CDP-DG(12:0/16:1(11Z)) => Cytidine monophosphate + PGP(16:0/16:0) + Hydrogen Ion; enzyme: CDP-diacylglycerol--glycerol-3-phosphate 3-phosphatidyltransferase (PGS1); EC 2.7.8.5
8. Water + PGP(16:0/16:0) => PG(16:0/16:0) + Phosphate; enzyme: Phosphatidylglycerophosphatase GEP4, mitochondrial (GEP4); EC 3.1.3.27
9. PG(16:0/16:0) + CDP-DG(18:1(9Z)/26:0) => Cytidine monophosphate + Hydrogen Ion + CL(12:0/16:1(11Z)/18:1(9Z)/26:0); enzyme: Cardiolipin synthase (CMP-forming) (CRD1); EC 2.7.8.41
10. CL(12:0/16:1(11Z)/18:1(9Z)/26:0) => CL(12:0/16:1(11Z)/18:1(9Z)/26:0) (the change is not specified)
11. CL(12:0/16:1(11Z)/18:1(9Z)/26:0) => 1-MLCL(0:0/16:0/16:0/16:0); enzyme: lipase Cldp1 (CENPK1137D_3078)
12. 1-MLCL(0:0/16:0/16:0/16:0) => 2-MLCL(16:0/16:0/16:0/0:0)
13. 2-MLCL(16:0/16:0/16:0/0:0) => 2-MLCL(16:0/16:0/16:0/0:0) (the change is not specified)
14. 2-MLCL(16:0/16:0/16:0/0:0) => CL(12:0/16:1(11Z)/18:1(9Z)/26:0); enzyme: transacylase Taz1p (CENPK1137D_1833)

## Proteins
Glycerol-3-phosphate O-acyltransferase 2 (GPT2, P36148); Glycerol-3-phosphate O-acyltransferase 1 (SCT1, P32784); acyl-CoA:lyso-phospholipid acyltransferase (ALE1, Q08548); Probable 1-acyl-sn-glycerol-3-phosphate acyltransferase (SLC1, P33333); Lipase 4 (TGL4, P36165); Lysophosphatidic acid:oleoyl-CoA acyltransferase 1 (LOA1, Q06508); Lipase 5 (TGL5, Q12043); CDP-diacylglycerol--glycerol-3-phosphate 3-phosphatidyltransferase (PGS1, P25578); Phosphatidate cytidylyltransferase, mitochondrial (TAM41, P53230); Phosphatidylglycerophosphatase GEP4, mitochondrial (GEP4, P38812); Protein UPS1, mitochondrial (UPS1, Q05776); Mitochondrial distribution and morphology protein 34 (MDM34, P53083); Phosphatidate cytidylyltransferase (CDS1, P38221); Mitochondrial distribution and morphology protein 35 (MDM35, O60200); Maintenance of mitochondrial morphology protein 1 (MMM1, P41800); Mitochondrial distribution and morphology protein 10 (MDM10, P18409); Mitochondrial distribution and morphology protein 12 (MDM12, Q92328); Cardiolipin synthase (CMP-forming) (CRD1, Q07560); lipase Cldp1 (CENPK1137D_3078, N1P9W4); transacylase Taz1p (CENPK1137D_1833, N1NWI7)

## Metabolites
(2E)-Hexadecenoyl-CoA; 1-MLCL(0:0/16:0/16:0/16:0); 1-palmitoylglycerol 3-phosphate; 2-MLCL(16:0/16:0/16:0/0:0); CDP-DG(12:0/16:1(11Z)); CDP-DG(18:1(9Z)/26:0); CL(12:0/16:1(11Z)/18:1(9Z)/26:0); Coenzyme A; Cytidine monophosphate; Cytidine triphosphate; Glycerol 3-phosphate; Glycerone phosphate; Hydrogen Ion; NADP; NADPH; PA(12:0/16:1(11Z)); PG(16:0/16:0); PGP(16:0/16:0); Palmityl-CoA; Phosphate; Pyrophosphate; Water

## References
PMID 8196651, PMID 7961476, PMID 15210723, PMID 7476212, PMID 8789261, PMID 9169874, PMID 11544256, PMID 8196765, PMID 24374639, PMID 7608137, PMID 1332308, PMID 8972579, PMID 8203164

Pathway: Cardiolipin Biosynthesis CL(12:0/16:1(11Z)/18:1(9Z)/26:0) (SMP0006570, PW007368)